AGORA2 Streptococcus agalactiae MRI Z1 023: O-glycan degradation
Organism: Streptococcus agalactiae MRI Z1 023
4 reactions and 1 gene.

reaction | equation | compartment | EC | gene rule | PMID
GD1b synthase | CMP-N-acetyl-beta-neuraminate(2-) + ganglioside GM1 ⇌ CMP + GD1b + H+ | cytosol | - | SAG0141_RS111645 | -
GD2 synthase | N-Acetyl-D-galactosaminyl-1,4-beta-N-acetylneuraminyl-2,3-alpha-D- galactosyl-1,4-beta-D-glucosylceramide + CMP-N-acetyl-beta-neuraminate(2-) ⇌ CMP + GD2 + H+ | cytosol | - | SAG0141_RS111645 | -
GQ1 synthase | CMP-N-acetyl-beta-neuraminate(2-) + GT1a ⇌ CMP + GQ1 + H+ | cytosol | - | SAG0141_RS111645 | -
GT1b synthase | CMP-N-acetyl-beta-neuraminate(2-) + N-acetylneuraminosyl-D-galactosyl-N-acetyl-D-galactosaminyl-(N-acetylneuraminosyl)-D-galactosyl-D-glucosylceramide dianion ⇌ CMP + GT1b + H+ | cytosol | - | SAG0141_RS111645 | -